CNA_stoichiometric_model (klamt-lab/straindesign): Inorganic Ion Transport and Metabolism
Organism: an organism or community that the file does not name
16 reactions and 24 genes.
The model file names no subsystems; reactions are grouped by the subsystem or pathway that their identifiers have in BiGG, VMH, KEGG or MetaCyc, so a group may be only a fragment of its pathway.

1. Calcium / sodium antiporter (1:1)
   Calcium [cytosol] + Sodium [periplasm] <=> Sodium [cytosol] + Calcium [periplasm]
   Genes: yrbG

2. Chloride transport out via proton antiport (2:1)
   H+ [cytosol] + 2 Chloride [periplasm] => 2 Chloride [cytosol] + H+ [periplasm]
   Genes: clcB or clcA

3. Cobalt transport in via permease (no H+)
   Co2+ [periplasm] => Co2+ [cytosol]
   Genes: corA or zupT

4. Copper transport in via permease (no H+)
   Cu2+ [periplasm] => Cu2+ [cytosol]
   Genes: zupT

5. Iron (+2) transport in via permease (no H+)
   Fe2+ [periplasm] => Fe2+ [cytosol]
   Genes: zupT

6. Iron (III) transport via ABC system (periplasm to cytoplasm), EC 3.6.3.30
   ATP [cytosol] + H2O [cytosol] + Fe3+ [periplasm] => ADP [cytosol] + Fe3+ [cytosol] + H+ [cytosol] + Phosphate [cytosol]

7. Potassium transport in via proton symport
   H+ [periplasm] + Potassium [periplasm] => H+ [cytosol] + Potassium [cytosol]
   Genes: kup or (trkG and trkA and sapD) or kch or (trkH and trkA and sapD)

8. Magnesium (Mg+2) transport in/out via proton antiport
   2 H+ [cytosol] + Magnesium [periplasm] <=> Magnesium [cytosol] + 2 H+ [periplasm]

9. Manganese transport in via permease (no H+)
   Mn2+ [periplasm] => Mn2+ [cytosol]
   Genes: zupT

10. Molybdate transport via ABC system, EC 3.6.3.29
   ATP [cytosol] + H2O [cytosol] + Molybdate [periplasm] => ADP [cytosol] + H+ [cytosol] + Molybdate [cytosol] + Phosphate [cytosol]
   Genes: (cysW and cysU and cysP and cysA) or (sbp and cysW and cysU and cysA) or (modC and modB and modA)

11. Ammonia reversible transport
   Ammonium [periplasm] <=> Ammonium [cytosol]
   Genes: spontanous or amtB

12. Nickel (+2) transport in via permease (no H+)
   Nickel [periplasm] => Nickel [cytosol]
   Genes: corA

13. O2 transport via diffusion
   O2 [periplasm] <=> O2 [cytosol]
   Genes: spontanous

14. Phosphate reversible transport via symport
   H+ [periplasm] + Phosphate [periplasm] <=> H+ [cytosol] + Phosphate [cytosol]
   Genes: pitA or pitB

15. Sulfate transport in via proton symport (periplasm to cytoplasm)
   H+ [periplasm] + Sulfate [periplasm] => H+ [cytosol] + Sulfate [cytosol]
   Genes: dauA

16. Zinc transport in via permease (no H+)
   Zinc [periplasm] => Zinc [cytosol]
   Genes: zupT